Arginine and proline metabolism in Escherichia coli KTE75
Subsystem of AGORA2 Escherichia coli KTE75, a genome-scale metabolic model of Escherichia coli KTE75, version 2.01. It holds 43 reactions and 63 genes.

1. 1-Pyrroline-4-hydroxy-2-carboxylate aminohydrolase (decyclizing), EC 3.5.4.22
   1-Pyrroline-4-hydroxy-2-carboxylate + Water + proton <-> 2,5-Dioxopentanoate + Ammonium  (cytosol)
   Genes: A1UM_RS23670
   MetaNetX MNXR93752

2. 5-deoxyadenosine nuclosidase
   5-Deoxyadenosine + Water -> 5-deoxyribose + Adenine  (cytosol)

3. Trans-aconitate methyltransferase, EC 2.1.1.144
   trans-Aconitate + S-Adenosyl-L-methionine -> E-3-carboxy-2-pentenedioate 6-methyl ester + S-Adenosyl-L-homocysteine  (cytosol)
   Genes: WP_001286572.1 or A1UM_RS03210
   MetaNetX MNXR441

4. S-Adenosyl-L-methionine:[myelin-basic-protein]-arginine N-omega methyltransferase
   S-Adenosyl-L-methionine + [Myeline basic protein] L-arginine <-> S-Adenosyl-L-homocysteine + proton + [Myeline basic protein] N(omega)-methyl-L-arginine  (cytosol)
   Genes: WP_001562429.1

5. acetylornithine transaminase, EC 2.6.1.11
   N(2)-acetyl-L-ornithine + 2-Oxoglutarate <-> 2-acetamido-5-oxopentanoate + L-glutamate  (cytosol)
   Genes: 1182682.3.4916_7.peg
   MetaNetX MNXR30610

6. glutamate 5-kinase, EC 2.7.2.11
   ATP + L-glutamate -> ADP + L-Glutamate 5-phosphate  (cytosol)
   Genes: 1182682.3.509.peg
   MetaNetX MNXR32778

7. Glutamate-5-semialdehyde dehydrogenase, reversible, EC 1.2.1.41
   L-Glutamate 5-phosphate + proton + Nicotinamide adenine dinucleotide phosphate - reduced <-> L-Glutamate 5-semialdehyde + Nicotinamide adenine dinucleotide phosphate + hydrogenphosphate  (cytosol)
   Genes: 1182682.3.510.peg
   MetaNetX MNXR2454

8. ornithine transacetylase, EC 2.3.1.35
   N(2)-acetyl-L-ornithine + L-glutamate <-> N-acetyl-L-glutamate(2-) + Ornithine  (cytosol)
   Genes: 1182682.3.4915_17.peg
   MetaNetX MNXR32051

9. acetylglutamate kinase, EC 2.7.2.8
   N-acetyl-L-glutamate(2-) + ATP -> N-acetyl-L-gamma-glutamyl phosphate(3-) + ADP  (cytosol)
   Genes: (WP_001295507.1 or A1UM_RS11865) or (A1UM_RS11865 or WP_001295507.1)
   MetaNetX MNXR382

10. L-Arginine:glycine amidinotransferase
   4-Aminobutanoate + L-arginine <-> 4-Guanidinobutanoate + Ornithine  (cytosol)
   Genes: A1UM_RS20040 or A1UM_RS11925 or A1UM_RS25505 or A1UM_RS08435

11. 4-Guanidinobutanoate amidinohydrolase
   4-Guanidinobutanoate + Water <-> 4-Aminobutanoate + Urea  (cytosol)
   Genes: A1UM_RS24010 or WP_001366517.1

12. Adenosylmethionine Decarboxylase, EC 4.1.1.50
   S-Adenosyl-L-methionine + proton -> S-Adenosylmethioninamine + Carbon dioxide  (cytosol)
   Genes: A1UM_RS24990
   Rhea 15984; KEGG R00178; MetaNetX MNXR95455

13. allophanate hydrolase, EC 3.5.1.54
   Allophanate + Water + 3 proton -> 2 Carbon dioxide + 2 Ammonium  (cytosol)
   Genes: A1UM_RS08995 and A1UM_RS09000
   MetaNetX MNXR81667

14. amidase, EC 3.5.1.4
   4-Guanidinobutanamide + Water -> 4-Guanidinobutanoate + Ammonium  (cytosol)
   Genes: A1UM_RS24385
   MetaNetX MNXR81677

15. amidase, EC 3.5.1.4
   Water + 2-Phenylacetamide -> Ammonium + phenylacetate  (cytosol)
   Genes: A1UM_RS24385
   MetaNetX MNXR81678

16. amidase, EC 3.5.1.4
   Acetamide + Water -> Acetate + Ammonium  (cytosol)
   Genes: A1UM_RS24385
   MetaNetX MNXR81680

17. amidase, EC 3.5.1.4
   Acrylamide + Water -> acrylate + Ammonium  (cytosol)
   Genes: A1UM_RS24385
   MetaNetX MNXR81681

18. arginine decarboxylase, EC 4.1.1.19
   L-arginine + proton -> agmatinium(2+) + Carbon dioxide  (cytosol)
   Genes: A1UM_RS11055 or A1UM_RS17540 or (WP_000978649.1 or WP_001295380.1)
   MetaNetX MNXR778

19. agmatinase, EC 3.5.3.11
   agmatinium(2+) + Water -> Putrescine + Urea  (cytosol)
   Genes: WP_000105566.1 or A1UM_RS17550
   MetaNetX MNXR558

20. Spermidine:putrescine 4-aminobutyltransferase
   Putrescine + Spermidine <-> trimethylenediaminium + Homospermidine  (cytosol)
   Genes: A1UM_RS11985 or WP_000197202.1

21. Putrescine:putrescine 4-aminobutyltransferase (ammonia-forming)
   2 Putrescine <-> Homospermidine + Ammonium  (cytosol)
   Genes: WP_000197202.1 or A1UM_RS11985

22. Putrescine Transaminase, EC 2.6.1.29
   2-Oxoglutarate + Putrescine -> 4-Aminobutanal + L-glutamate  (cytosol)
   Genes: WP_032155547.1 or A1UM_RS16560
   MetaNetX MNXR32288

23. Arginine racemase
   L-arginine <-> D-arginine  (cytosol)
   Genes: A1UM_RS12430 or A1UM_RS20800

24. Carbamate kinase
   ATP + Carbon dioxide + Ammonium -> ADP + Carbamoyl phosphate + 2 proton  (cytosol)
   Genes: WP_000037995.1 or A1UM_RS23125 or WP_001561505.1 or WP_001558749.1 or A1UM_RS24095

25. N-acetylornithine carbamoyltransferase, EC 2.1.3.9
   N(2)-acetyl-L-ornithine + Carbamoyl phosphate -> N-Acetyl-L-citrulline + hydrogenphosphate  (cytosol)
   Genes: A1UM_RS17560 or WP_000087287.1 or WP_000098615.1 or A1UM_RS20035
   MetaNetX MNXR8742

26. Creatinine iminohydrolase
   creatinine + Water + proton <-> N-Methylhydantoin + Ammonium  (cytosol)
   Genes: WP_001176295.1 or A1UM_RS04815

27. L-Erythro-4-Hydroxyglutamate:2-Oxoglutarate Aminotransferase, EC 2.6.1.1
   2-Oxoglutarate + erythro-4-hydroxy-L-glutamate(1-) -> 4-hydroxy-2-oxoglutarate(2-) + L-glutamate  (cytosol)
   Genes: A1UM_RS06695 or WP_000462684.1
   MetaNetX MNXR33771

28. 2-dehydro-3-deoxy-phosphogluconate aldolase, EC 4.1.2.14
   4-hydroxy-2-oxoglutarate(2-) <-> glyoxylate + Pyruvate  (cytosol)
   Genes: (A1UM_RS01800 and A1UM_RS01800) or A1UM_RS01800
   MetaNetX MNXR1487

29. gamma-glutamyl-gamma aminobutyric acid dehydrogenase, EC 1.2.1.-
   gamma-glutamyl-gamma-butyraldehyde + Water + Nicotinamide adenine dinucleotide phosphate <-> gamma-glutamyl-gamma aminobutyric acid + 2 proton + Nicotinamide adenine dinucleotide phosphate - reduced  (cytosol)
   Genes: A1UM_RS03985 or (WP_000799956.1 or A1UM_RS14840 or WP_001289165.1)
   MetaNetX MNXR2598

30. Gamma-glutamyl-gamma aminobutyric acid dehydrogenase, NAD, EC 1.2.1.-
   gamma-glutamyl-gamma-butyraldehyde + Water + Nicotinamide adenine dinucleotide <-> gamma-glutamyl-gamma aminobutyric acid + 2 proton + Nicotinamide adenine dinucleotide - reduced  (cytosol)
   Genes: A1UM_RS03985 or (WP_001289165.1 or WP_000799956.1 or A1UM_RS14840)
   MetaNetX MNXR85589

31. methylthioadenosine nucleosidase, EC 3.2.2.16
   5-Methylthioadenosine + Water -> 5-Methylthio-D-ribose + Adenine  (cytosol)
   Genes: A1UM_RS24790 and A1UM_RS24790
   MetaNetX MNXR3638

32. L-ProlineNADP+ 5-oxidoreductase, EC 1.5.1.2
   Nicotinamide adenine dinucleotide phosphate + L-proline <-> 1-Pyrroline-5-carboxylate + 2 proton + Nicotinamide adenine dinucleotide phosphate - reduced  (cytosol)
   Genes: WP_001298540.1 or A1UM_RS23800
   MetaNetX MNXR7299

33. L-ProlineNAD+ 5-Oxidoreductase, EC 1.5.1.2, 1.5.99.8
   Nicotinamide adenine dinucleotide + L-proline -> 1-Pyrroline-5-carboxylate + 2 proton + Nicotinamide adenine dinucleotide - reduced  (cytosol)
   Genes: A1UM_RS23800 or WP_001298540.1
   Rhea 14108; KEGG R01248; MetaNetX MNXR102303

34. Proline Dehydrogenase, EC 1.5.-.-, 1.5.99.8
   Flavin adenine dinucleotide oxidized + L-proline -> 1-Pyrroline-5-carboxylate + Flavin adenine dinucleotide reduced + proton  (cytosol)
   Genes: A1UM_RS05995
   KEGG R10507; MetaNetX MNXR103187

35. Proline dehydrogenase (trans-4-Hydroxy-L-proline), EC 1.5.99.8
   trans-4-hydroxy-L-proline + Flavin adenine dinucleotide oxidized <-> L-1-Pyrroline-3-hydroxy-5-carboxylate + Flavin adenine dinucleotide reduced + proton  (cytosol)
   Genes: A1UM_RS05995
   MetaNetX MNXR85051

36. Succinylarginine dihydrolase, EC 2.6.1.69
   2 Water + 2 proton + N2-Succinyl-L-arginine -> Carbon dioxide + 2 Ammonium + N2-Succinyl-L-ornithine  (cytosol)
   Genes: A1UM_RS02270 or WP_001563459.1
   MetaNetX MNXR84149

37. Succinylornithine transaminase, EC 2.6.1.81
   2-Oxoglutarate + N2-Succinyl-L-ornithine -> L-glutamate + N2-Succinyl-L-glutamate 5-semialdehyde  (cytosol)
   Genes: A1UM_RS02260
   MetaNetX MNXR32423

38. Succinylglutamic semialdehyde dehydrogenase, EC 1.2.1.71
   Water + Nicotinamide adenine dinucleotide + N2-Succinyl-L-glutamate 5-semialdehyde -> 2 proton + Nicotinamide adenine dinucleotide - reduced + N2-Succinyl-L-glutamate  (cytosol)
   Genes: A1UM_RS02265
   MetaNetX MNXR4831

39. Succinylglutamate desuccinylase, EC 3.5.1.96
   Water + N2-Succinyl-L-glutamate -> L-glutamate + Succinate  (cytosol)
   Genes: (A1UM_RS02275 or WP_001563458.1) or (WP_001563458.1 or A1UM_RS02275)
   MetaNetX MNXR32394

40. Glutathionylspermidine amidase, EC 3.5.1.78
   Glutathionylspermidine + Water -> Reduced glutathione + Spermidine  (cytosol)
   Genes: A1UM_RS17020
   MetaNetX MNXR2822

41. Glutathionylspermidine synthetase, EC 6.3.1.8
   ATP + Reduced glutathione + Spermidine -> ADP + Glutathionylspermidine + proton + hydrogenphosphate  (cytosol)
   Genes: A1UM_RS17020
   MetaNetX MNXR2823

42. Spermidine acetyltransferase, EC 2.3.1.57
   Acetyl-CoA + Spermidine -> N(1)-acetylspermidinium(2+) + Coenzyme A + proton  (cytosol)
   Genes: WP_001138584.1 or A1UM_RS03070
   MetaNetX MNXR104491

43. Spermidine acetyltransferase (N8), EC 2.3.1.57, 2.6.1.29
   Acetyl-CoA + Spermidine -> Coenzyme A + proton + N(8)-acetylspermidinium(2+)  (cytosol)
   Genes: WP_001138584.1 or A1UM_RS03070
   MetaNetX MNXR104492

Genes: A1UM_RS23670, A1UM_RS24010, WP_001366517.1, WP_001295507.1, A1UM_RS11865, A1UM_RS17560, WP_000087287.1, WP_000098615.1, A1UM_RS20035, WP_001286572.1, A1UM_RS03210, 1182682.3.4916_7.peg, A1UM_RS24990, WP_000105566.1, A1UM_RS17550, A1UM_RS08995, A1UM_RS09000, A1UM_RS24385, A1UM_RS20040, A1UM_RS11925, A1UM_RS25505, A1UM_RS08435, A1UM_RS11055, A1UM_RS17540, WP_000978649.1, WP_001295380.1, A1UM_RS12430, A1UM_RS20800, WP_000037995.1, A1UM_RS23125, WP_001561505.1, WP_001558749.1, A1UM_RS24095, WP_001176295.1, A1UM_RS04815, A1UM_RS01800, A1UM_RS06695, WP_000462684.1, 1182682.3.510.peg, A1UM_RS03985, WP_000799956.1, A1UM_RS14840, WP_001289165.1, 1182682.3.509.peg, A1UM_RS17020, WP_001562429.1, A1UM_RS24790, 1182682.3.4915_17.peg, WP_001298540.1, A1UM_RS23800, A1UM_RS05995, A1UM_RS11985, WP_000197202.1, WP_032155547.1, A1UM_RS16560, A1UM_RS02270, WP_001563459.1, A1UM_RS02275, WP_001563458.1, A1UM_RS02265, A1UM_RS02260, WP_001138584.1, A1UM_RS03070